Lysine biosynthesis in an organism or community that the file does not name
Subsystem of GCA_003086385 (mjrimon/Sulfolobus-panGEM), a genome-scale metabolic model of an organism or community that the file does not name. It holds 4 reactions.
The model file names no subsystems; reactions are grouped by the subsystem or pathway that their identifiers have in BiGG, VMH, KEGG or MetaCyc, so a group may be only a fragment of its pathway.

- H+ + CoA + Homocitrate <=> H2O + Acetyl-CoA + 2-Oxoglutarate in the cytosol. acetyl-CoA:2-oxoglutarate C-acetyltransferase (thioester-hydrolysing, carboxymethyl forming) (EC 2.3.3.14, 4.1.3.21), no gene assigned. MetaNetX MNXR106445.
- NAD + Homoisocitrate => NADH + CO2 + 2-Oxoadipate in the cytosol. (1R,2S)-1-hydroxybutane-1,2,4-tricarboxylate:NAD+ oxidoreductase (decarboxylating) (EC 1.1.1.286, 1.1.1.87), no gene assigned. KEGG R01934; MetaNetX MNXR107239.
- Homocitrate <=> H2O + cis-Homoaconitate in the cytosol. 2-Hydroxybutane-1,2,4-tricarboxylate hydro-lyase (EC 4.2.1.114), no gene assigned. MetaNetX MNXR108174.
- Homoisocitrate <=> H2O + cis-Homoaconitate in the cytosol. Homoisocitrate hydro-lyase (EC 4.2.1.114), no gene assigned. KEGG R04371; MetaNetX MNXR100552.